Monobactam biosynthesis - Pedobacter sp. WC2423
KEGG pathway pedo00261
Organism: Pedobacter sp. WC2423 (Prokaryotes > Bacteria > Bacteroidota > Pedobacter)
The steps and any description are KEGG's general ones. This genome's genes are matched to them by orthology.
Only part of this genome's gene assignments is listed here.
Class: Metabolism > Biosynthesis of other secondary metabolites

## Reactions
L-Aspartate => 4-Phospho-L-aspartate. ATP + L-Aspartate <=> ADP + 4-Phospho-L-aspartate (R00480, EC 2.7.2.4). Catalysed by bifunctional aspartokinase / homoserine dehydrogenase 1: thrA (AB3G38_14710).
Sulfate => Adenylyl sulfate. ATP + Sulfate <=> Diphosphate + Adenylyl sulfate (R00529, EC 2.7.7.4). Catalysed by sulfate adenylyltransferase subunit 2: cysD (AB3G38_24940).
Pyruvate + L-Aspartate 4-semialdehyde => (2S,4S)-4-Hydroxy-2,3,4,5-tetrahydrodipicolinate. L-Aspartate 4-semialdehyde + Pyruvate <=> (2S,4S)-4-Hydroxy-2,3,4,5-tetrahydrodipicolinate + H2O (R10147, EC 4.3.3.7). Catalysed by 4-hydroxy-tetrahydrodipicolinate synthase: dapA (AB3G38_12350).
(2S,4S)-4-Hydroxy-2,3,4,5-tetrahydrodipicolinate => 2,3,4,5-Tetrahydrodipicolinate. 2,3,4,5-Tetrahydrodipicolinate + NAD+ + H2O <=> (2S,4S)-4-Hydroxy-2,3,4,5-tetrahydrodipicolinate + NADH + H+ (R04198, EC 1.17.1.8). Catalysed by 4-hydroxy-tetrahydrodipicolinate reductase: dapB (AB3G38_00130), dapB (AB3G38_13445).
(2S,4S)-4-Hydroxy-2,3,4,5-tetrahydrodipicolinate => 2,3,4,5-Tetrahydrodipicolinate. 2,3,4,5-Tetrahydrodipicolinate + NADP+ + H2O <=> (2S,4S)-4-Hydroxy-2,3,4,5-tetrahydrodipicolinate + NADPH + H+ (R04199, EC 1.17.1.8). Catalysed by 4-hydroxy-tetrahydrodipicolinate reductase: dapB.
